AGORA2 Paenibacillus sp HGF7: Nucleotide salvage pathway
Organism: Paenibacillus sp HGF7
4 reactions and 4 genes.
Reactions are grouped by the subsystem they have in other AGORA2 strains.

1. Adenine Phosphoribosyltransferase, EC 2.4.2.7, 2.4.2.8
   Adenine + 5-Phospho-alpha-D-ribose 1-diphosphate → AMP + Diphosphate  (cytoplasm)
   Genes: HMPREF9413_RS03225
   Rhea 16612; KEGG R00190; MetaNetX MNXR95482

2. Guanine Phosphoribosyltransferase, EC 2.4.2.22, 2.4.2.7, 2.4.2.8
   Guanine + 5-Phospho-alpha-D-ribose 1-diphosphate → GMP + Diphosphate  (cytoplasm)
   Genes: HMPREF9413_RS03020
   Rhea 25427; KEGG R01229; MetaNetX MNXR100409

3. Hypoxanthine Phosphoribosyltransferase (Hypoxanthine), EC 2.4.2.8
   Hypoxanthine + 5-Phospho-alpha-D-ribose 1-diphosphate → IMP + Diphosphate  (cytoplasm)
   Genes: HMPREF9413_RS03020
   Rhea 17976; KEGG R01132; MetaNetX MNXR100752

4. uracil phosphoribosyltransferase, EC 2.4.2.9
   5-Phospho-alpha-D-ribose 1-diphosphate + uracil → Diphosphate + UMP  (cytoplasm)
   Genes: (HMPREF9413_RS02580 or HMPREF9413_RS27690) and HMPREF9413_RS02580
   KEGG R00966; MetaNetX MNXR105142